iMM904_peroxisome_gpd1-updated_fbc2 (silicolife/yeastchassis): Other Amino Acid Metabolism
Organism: Saccharomyces cerevisiae S288C
13 reactions and 19 genes.

1. Aminobutyraldehyde dehydrogenase mitochondrial, EC 1.2.1.19
   4 Aminobutanal + H2O + NAD+ -> 4 Aminobutanoate + 2 H + Nicotinamide adenine dinucleotide reduced  (mitochondria)
   Genes: ALD5 [YER073W] or ALD4 [YOR374W]

2. N acetylputrescine oxygen oxireductase deaminating, EC 1.4.3.4
   N Acetylputrescine + H2O + O2 -> Hydrogen peroxide + N4 Acetylaminobutanal + Ammonium  (cytosol)

3. N4 AcetylaminobutanalNAD oxidoreductase, EC 1.2.1.3
   H2O + N4 Acetylaminobutanal + NAD+ -> 4 Acetamidobutanoate + 2 H + Nicotinamide adenine dinucleotide reduced  (cytosol)

4. 4 acetamidobutyrate deacetylase, EC 3.5.1.63
   4 Acetamidobutanoate + H2O -> 4 Aminobutanoate + Acetate  (cytosol)

5. glycylpeptide N tetradecanoyltransferase, EC 2.3.1.97
   Glycylpeptide + Tetradecanoyl CoA n C140CoA -> CoA + N Tetradecanoylglycylpeptide  (cytosol)
   Genes: NMT1 [YLR195C]

6. nitrilase, EC 3.5.5.1
   alpha Aminopropiononitrile + 2 H2O -> L Alanine + Ammonium  (cytosol)
   Genes: NIT1 [YIL164C] or NIT2 [YJL126W] or NIT3 [YLR351C]

7. g glutamyltransferase, EC 2.3.2.2
   L Alanine + Reduced glutathione -> Cys Gly + 5 L Glutamyl L alanine  (cytosol)
   Genes: ECM38 [YLR299W]

8. nitrilase, EC 3.5.5.1
   gamma Amino gamma cyanobutanoate + 2 H2O -> L Glutamate + Ammonium  (cytosol)
   Genes: NIT1 [YIL164C] or NIT2 [YJL126W] or NIT3 [YLR351C]

9. gamma glutamylcysteine synthetase, EC 6.3.2.2
   ATP + L Cysteine + L Glutamate -> ADP + gamma L Glutamyl L cysteine + H + Phosphate  (cytosol)
   Genes: GSH1 [YJL101C]

10. glutathione synthetase, EC 6.3.2.3
   ATP + gamma L Glutamyl L cysteine + Glycine -> ADP + Reduced glutathione + H + Phosphate  (cytosol)
   Genes: GSH2 [YOL049W]

11. glutathione peridoxase, EC 1.11.1.9
   2 Reduced glutathione + Hydrogen peroxide <-> Oxidized glutathione + 2 H2O  (cytosol)
   Genes: GPX2 [YBR244W] or GRX1 [YCL035C] or GRX2 [YDR513W] or HYR1 [YIR037W] or GPX1 [YKL026C]

12. glutathione oxidoreductase, EC 1.8.1.7
   Oxidized glutathione + H + Nicotinamide adenine dinucleotide phosphate reduced -> 2 Reduced glutathione + NADP+  (cytosol)
   Genes: (GRX1 [YCL035C] and GLR1 [YPL091W]) or (GRX3 [YDR098C] and GLR1 [YPL091W]) or (GRX2 [YDR513W] and GLR1 [YPL091W]) or (GRX4 [YER174C] and GLR1 [YPL091W])

13. Peptide alpha N acetyltransferase, EC 2.3.1.88
   Acetyl CoA + peptide -> Nalpha Acetylpeptide + CoA + H  (cytosol)
   Genes: NAT1 [YDL040C] or NAT2 [YGR147C]